One subsystem of AGORA2 Escherichia coli DEC15D, a genome-scale metabolic model of Escherichia coli DEC15D, version 2.01: 13 reactions and 14 genes.

1. adenylsuccinate lyase, EC 4.3.2.2
   N6-(1,2-Dicarboxyethyl)-AMP <-> AMP + Fumarate  (cytosol)
   Genes: (WP_000423729.1 or BE35_RS18590) or (WP_000423729.1 or BE35_RS18590)
   Rhea 16856; KEGG R01083; MetaNetX MNXR95493

2. adenylosuccinate lyase, EC 4.3.2.2
   (S)-2-[5-Amino-1-(5-phospho-D-ribosyl)imidazole-4-carboxamido]succinate <-> 5-Amino-1-(5-Phospho-D-ribosyl)imidazole-4-carboxamide + Fumarate  (cytosol)
   Genes: (BE35_RS18590 or WP_000423729.1) or (WP_000423729.1 or BE35_RS18590)
   MetaNetX MNXR95494

3. Phosphoribosylaminoimidazolecarboxamide Formyltransferase, EC 2.1.2.3
   10-Formyltetrahydrofolate + 5-Amino-1-(5-Phospho-D-ribosyl)imidazole-4-carboxamide <-> 5-Formamido-1-(5-phospho-D-ribosyl)imidazole-4-carboxamide + 5,6,7,8-Tetrahydrofolate  (cytosol)
   Genes: 868209.3.4491_12.peg
   Rhea 22195; KEGG R04560; MetaNetX MNXR95639

4. IMP Cyclohydrolase, EC 2.1.2.3, 3.5.4.10
   H2O + IMP <-> 5-Formamido-1-(5-phospho-D-ribosyl)imidazole-4-carboxamide  (cytosol)
   Genes: 868209.3.4491_12.peg
   Rhea 18448; KEGG R01127; MetaNetX MNXR100783

5. Glutamine Phosphoribosyldiphosphate Amidotransferase, EC 2.4.2.14
   L-glutamine + H2O + 5-Phospho-alpha-D-ribose 1-diphosphate -> L-glutamate + Diphosphate + 5-Phospho-beta-D-ribosylamine  (cytosol)
   Genes: 868209.3.2553.peg
   Rhea 14908; KEGG R01072; MetaNetX MNXR100287

6. phosphoribosylglycinamide synthetase, EC 6.3.4.13
   ATP + Glycine + 5-Phospho-beta-D-ribosylamine -> ADP + N1-(5-Phospho-D-ribosyl)glycinamide + H+ + phosphate  (cytosol)
   Genes: 868209.3.4490.peg
   MetaNetX MNXR69784

7. phosphoribosylglycinamide formyltransferase, irreversible, EC 2.1.2.2
   10-Formyltetrahydrofolate + N1-(5-Phospho-D-ribosyl)glycinamide -> N2-Formyl-N1-(5-phospho-D-ribosyl)glycinamide + H+ + 5,6,7,8-Tetrahydrofolate  (cytosol)
   Genes: 868209.3.1970_4.peg or 868209.3.2719_3.peg
   MetaNetX MNXR2551

8. Phosphoribosylformylglycinamidine Synthase, EC 6.3.5.3
   ATP + N2-Formyl-N1-(5-phospho-D-ribosyl)glycinamide + L-glutamine + H2O -> ADP + 2-(Formamido)-N1-(5-phospho-D-ribosyl)acetamidine + L-glutamate + H+ + phosphate  (cytosol)
   Genes: 868209.3.2778_5_6.peg or 868209.3.2778_5_6.peg
   MetaNetX MNXR103165

9. phosphoribosylaminoimidazole synthase, EC 6.3.3.1
   ATP + 2-(Formamido)-N1-(5-phospho-D-ribosyl)acetamidine -> ADP + 5-amino-1-(5-phospho-D-ribosyl)imidazole + 2 H+ + phosphate  (cytosol)
   Genes: 868209.3.2718_8.peg
   MetaNetX MNXR103157

10. Phosphoribosylaminoimidazole carboxylase, EC 4.1.1.21
   5-amino-1-(5-phospho-D-ribosyl)imidazole + ATP + Bicarbonate -> 5-amino-1-(5-phospho-D-ribosyl)imidazole-4-carboxylate + ADP + H+ + phosphate  (cytosol)
   Genes: 868209.3.325_9.peg
   MetaNetX MNXR79878

11. phosphoribosylaminoimidazolesuccinocarboxamide synthase, EC 6.3.2.6
   5-amino-1-(5-phospho-D-ribosyl)imidazole-4-carboxylate + L-aspartate + ATP -> (S)-2-[5-Amino-1-(5-phospho-D-ribosyl)imidazole-4-carboxamido]succinate + ADP + H+ + phosphate  (cytosol)
   Genes: 868209.3.2692_10.peg
   MetaNetX MNXR103158

12. GAR transformylase-T, EC 2.1.2.-
   ATP + Formate + N1-(5-Phospho-D-ribosyl)glycinamide -> ADP + N2-Formyl-N1-(5-phospho-D-ribosyl)glycinamide + H+ + phosphate  (cytosol)
   Genes: BE35_RS14655 or WP_000173494.1
   MetaNetX MNXR2552

13. Insosine Kinase, EC 2.7.1.73
   ATP + Inosine -> ADP + H+ + IMP  (cytosol)
   Genes: BE35_RS22370
   Rhea 21143; KEGG R01131; MetaNetX MNXR100845

Subsystem: Purine synthesis